filtered-Reactions.tbl (DriesClose/Validation-PaRMMoSaHN): dTDP-L-rhamnose biosynthesis
Organism: an organism or community that the file does not name
10 reactions and 8 genes.

1. alpha-D-Glucose 1-phosphate 1,6-phosphomutase (rxn00704_c0), EC 5.4.2.2, 2.7.5.1
   Glucose-1-phosphate ⇌ D-glucose-6-phosphate  (cytosol)
   Genes: HFBJIN_05355

2. D-Ribose 1,5-phosphomutase (rxn00778_c0), EC 5.4.2.7, 2.7.5.6
   Ribose 1-phosphate ⇌ ribose-5-phosphate  (cytosol)
   Genes: HFBJIN_05355 or HFBJIN_16230

3. dTTP:alpha-D-glucose-1-phosphate thymidylyltransferase (rxn01675_c0), EC 2.7.7.24
   Glucose-1-phosphate + TTP ⇌ PPi + dTDPglucose  (cytosol)
   Genes: HFBJIN_13580 or HFBJIN_24235

4. dTDPglucose 4,6-hydro-lyase (rxn01997_c0), EC 4.2.1.46
   dTDPglucose → H2O + dTDP-4-oxo-6-deoxy-D-glucose  (cytosol)
   Genes: HFBJIN_13460 or HFBJIN_24225

5. dTDP-4-dehydro-6-deoxy-D-glucose 3,5-epimerase (rxn02000_c0), EC 5.1.3.13
   dTDP-4-oxo-6-deoxy-D-glucose ⇌ dTDP-4-oxo-L-rhamnose  (cytosol)
   Genes: HFBJIN_24230

6. dTDP-6-deoxy-L-mannose:NADP+ 4-oxidoreductase (rxn02003_c0), EC 1.1.1.133
   NADP + dTDP-rhamnose ⇌ H+ + NADPH + dTDP-4-oxo-L-rhamnose  (cytosol)
   Genes: HFBJIN_24215

7. alpha-D-Hexose 1-phosphate 1,6-phosphomutase (rxn02379_c0), EC 5.4.2.2, 2.7.5.1
   alpha-D-Hexose 1-phosphate ⇌ alpha-D-Hexose 6-phosphate  (cytosol)
   Genes: HFBJIN_05355

8. dTDP-6-deoxy-L-mannose:NADP+ 4-oxidoreductase (rxn03269_c0), EC 1.1.1.133
   NADP + GDP-L-rhamnose ⇌ H+ + NADPH + GDP-4-oxo-L-rhamnose  (cytosol)
   Genes: HFBJIN_24215

9. alpha-D-glucose 1,6-phosphomutase (rxn12204_c0), EC 5.4.2.2, 2.7.5.1
   Glucose-1-phosphate ⇌ beta-D-Glucose 6-phosphate  (cytosol)
   Genes: HFBJIN_05355

10. D-Ribose 1,5-phosphomutase (rxn15115_c0), EC 5.4.2.7, 2.7.5.6
   Ribose 1-phosphate ⇌ alpha-D-Ribose 5-phosphate  (cytosol)
   Genes: HFBJIN_05355 or HFBJIN_16230